Achromobacter xylosoxidans GCA_028745525.1 (cristalzucsd/Achromobacter_xylosoxidans): genome-scale metabolic model of Achromobacter xylosoxidans
File GCA_028745525.mat in the GitHub repository cristalzucsd/Achromobacter_xylosoxidans.

The model has 2114 reactions, 1767 metabolites and 1173 genes. Metabolites by compartment: cytoplasm 1012, periplasm 393, extracellular 362.
The model file names no subsystems; reactions are grouped by the subsystem or pathway that their identifiers have in BiGG, VMH, KEGG or MetaCyc, so a group may be only a fragment of its pathway.

Subsystems (reactions, genes):
- Exchange and demand reactions: 356, 0
- Transport, Inner Membrane: 259, 214
- Cofactor and Prosthetic Group Biosynthesis: 189, 155
- Alternate Carbon Metabolism: 168, 150
- Glycerophospholipid metabolism: 159, 31
- Nucleotide Salvage Pathway: 126, 59
- Cell Envelope Biosynthesis: 113, 63
- Transport, Outer Membrane Porin: 92, 38
- Inorganic Ion Transport and Metabolism: 77, 54
- Membrane Lipid Metabolism: 43, 42
- Lipopolysaccharide Biosynthesis / Recycling: 41, 34
- Transport: 40, 3
- Arginine and proline metabolism: 35, 32
- Murein Recycling: 29, 23
- Purine and Pyrimidine Biosynthesis: 27, 22
- Transport, Outer Membrane: 27, 13
- Oxidative Phosphorylation: 26, 71
- Tyrosine, Tryptophan, and Phenylalanine Metabolism: 22, 38
- Glycolysis / Gluconeogenesis: 19, 24
- Threonine and Lysine Metabolism: 19, 23
- Reactions with no subsystem: 19, 9
- Glycine and Serine Metabolism: 18, 31
- Methionine Metabolism: 18, 20
- Nitrogen metabolism: 17, 19
- Valine, leucine, and isoleucine metabolism: 16, 21
- Histidine metabolism: 14, 18
- Murein Biosynthesis: 14, 12
- Cysteine Metabolism: 13, 31
- Citric Acid Cycle: 11, 24
- Pentose phosphate pathway: 11, 11
- Pyruvate metabolism: 10, 14
- Alanine and Aspartate Metabolism: 9, 8
- Anaplerotic Reactions: 8, 12
- Folate Metabolism: 8, 18
- Metabolite Repair: 8, 2
- Methylglyoxal Metabolism: 6, 8
- Glutamate metabolism: 6, 12
- Intracellular demand: 6, 0
- Glyoxylate Metabolism: 5, 5
- Tyrosine metabolism: 4, 4
- Amino Acid Metabolism: 4, 0
- Valine, leucine and isoleucine degradation: 3, 7
- ROS Detoxification: 2, 6
- Alternate Carbon: 2, 1
- Biomass and maintenance functions: 2, 2
- Butanoate metabolism: 1, 2
- Nucleotides and nucleic acids: 1, 1
- Other Amino Acid Metabolism: 1, 3
- Selenoamino acid metabolism: 1, 1
- Cofactor and Prosthetic Group Metabolism: 1, 7
- Iron uptake and metabolism: 1, 1
- Benzoate degradation: 1, 10
- Terpenoid backbone biosynthesis: 1, 1
- Sulfite metabolism: 1, 2
- Alternate Carbon and Nitrogen source, Amines and Polyamines Metabolism: 1, 1
- Glycine, serine and threonine metabolism: 1, 1
- Glutathione metabolism: 1, 1
- Riboflavin metabolism: 1, 1

Biomass reaction E. coli biomass objective function (iML1515) - core - with 75.37 GAM estimate: 0.000714625 10-Formyltetrahydrofolate [cytoplasm] + 0.000714625 Pyridoxal 5'-phosphate [cytoplasm] + 0.000492846 Two disacharide linked murein units, tripeptide crosslinked tetrapeptide (A2pm->D-ala) (middle of chain) [periplasm] + 0.192098 L-Threonine [cytoplasm] + 0.000714625 Reduced glutathione [cytoplasm] + 0.000714625 Thiamine diphosphate [cytoplasm] + 0.000255337 Nickel [cytoplasm] + 0.000546247 Manganese [cytoplasm] + 2.24322e-05 Molybdopterin guanine dinucleotide [cytoplasm] + 0.000714625 Siroheme [cytoplasm] + 0.279582 L-Serine [cytoplasm] + 0.176177 CTP [cytoplasm] + 0.000894083 Acetyl-CoA [cytoplasm] + 0.237993 L-Arginine [cytoplasm] + 0.315858 L-Aspartate [cytoplasm] + 0.00109567 Two linked disacharide tripeptide murein units (uncrosslinked, middle of chain) [periplasm] + 0.000714625 5-Methyltetrahydrofolate [cytoplasm] + 0.00586762 Nicotinamide adenine dinucleotide [cytoplasm] + 0.00685773 Magnesium [cytoplasm] + 0.438244 L-Methionine [cytoplasm] + 0.010287 Ammonium [cytoplasm] + 0.000714625 Chorismate [cytoplasm] + 0.000269566 Zinc [cytoplasm] + 0.000714625 Ubiquinol-8 [cytoplasm] + 0.550902 L-Tyrosine [cytoplasm] + 0.0116256 L-Cysteine [cytoplasm] + 0.000714625 S-Adenosyl-L-methionine [cytoplasm] + 0.280834 L-Tryptophan [cytoplasm] + 0.111063 L-Lysine [cytoplasm] + 75.4606 ATP [cytoplasm] + 0.000714625 5,6,7,8-Tetrahydrofolate [cytoplasm] + 0.0197853 DTTP [cytoplasm] + 0.126409 Phosphatidylethanolamine (dihexadecanoyl, n-C16:0) [periplasm] + 0.0303372 Phosphatidylglycerol (dihexadecanoyl, n-C16:0) [periplasm] + 0.302691 Glycogen [cytoplasm] + 0.0417704 DCTP [cytoplasm] + 0.00842653 Cardiolipin (tetrahexadecanoyl, n-C16:0) [periplasm] + 0.000282021 Cardiolipin (tetraoctadec-11-enoyl, n-C18:1) [periplasm] + 0.00423127 Phosphatidylethanolamine (dioctadec-11-enoyl, n-C18:1) [periplasm] + 1.97629e-05 Co2+ [cytoplasm] + 0.0834495 UTP [cytoplasm] + 0.154303 Potassium [cytoplasm] + 0.00530832 Fe2+ [cytoplasm] + 0.0197611 DATP [cytoplasm] + 0.00143246 Nicotinamide adenine dinucleotide phosphate [cytoplasm] + 0.169985 L-Glutamate [cytoplasm] + 0.385286 L-Isoleucine [cytoplasm] + 0.000714625 Heme O [cytoplasm] + 0.00438347 Two linked disacharide tetrapeptide murein units (uncrosslinked, middle of chain) [periplasm] + 0.0839953 L-Glutamine [cytoplasm] + 0.00101551 Phosphatidylglycerol (dioctadec-11-enoyl, n-C18:1) [periplasm] + 0.00617235 Iron (Fe3+) [cytoplasm] + 2.24322e-05 Molybdopterin cytosine dinucleotide [cytoplasm] + 0.166992 L-Alanine [cytoplasm] + 0.537977 L-Phenylalanine [cytoplasm] + 0.000714625 5,10-Methylenetetrahydrofolate [cytoplasm] + 0.000560476 Copper [cytoplasm] + 0.000176253 Undecaprenyl diphosphate [cytoplasm] + 0.0152015 KDO(2)-lipid IV(A) [extracellular] + 70.457 H2O [cytoplasm] + 0.00411464 Calcium [cytoplasm] + 0.0813022 Glycine [cytoplasm] + 9.93425e-05 Malonyl CoA [cytoplasm] + 0.00443805 Two disacharide linked murein units, tetrapeptide corsslinked tetrapeptide (A2pm->D-ala) (middle of chain) [periplasm] + 0.00411464 Chloride [cytoplasm] + 0.00802618 Phosphatidylethanolamine (dihexadec-9enoyl, n-C16:1) [periplasm] + 0.00822014 L-Histidine [cytoplasm] + 2.05534e-05 [2Fe-2S] iron-sulfur cluster [cytoplasm] + 0.000714625 Riboflavin [cytoplasm] + 0.00192628 Phosphatidylglycerol (dihexadec-9-enoyl, n-C16:1) [periplasm] + 0.00342926 Sulfate [cytoplasm] + 0.106617 Putrescine [cytoplasm] + 0.17603 GTP [cytoplasm] + 6.4092e-06 Biotin [cytoplasm] + 0.000714625 Protoheme [cytoplasm] + 0.00107354 Nicotinamide adenine dinucleotide phosphate - reduced [cytoplasm] + 0.241178 L-Valine [cytoplasm] + 0.319096 L-Proline [cytoplasm] + 5.53361e-06 Molybdate [cytoplasm] + 0.000205534 [4Fe-4S] iron-sulfur cluster [cytoplasm] + 0.000144207 Nicotinamide adenine dinucleotide - reduced [cytoplasm] + 0.00184585 Coenzyme A [cytoplasm] + 0.192098 L-Asparagine [cytoplasm] + 0.315858 L-Leucine [cytoplasm] + 0.00054824 Three disacharide linked murein units (tetrapeptide crosslinked tetrapeptide (A2pm->D-ala) & tetrapeptide corsslinked tetrapeptide (A2pm->D-ala)) (middle of chain) [periplasm] + 0.0417354 DGTP [cytoplasm] + 0.000714625 Flavin adenine dinucleotide oxidized [cytoplasm] + 0.000314051 Succinyl-CoA [cytoplasm] + 0.000535079 Cardiolipin (tetrahexadec-9-enoyl, n-C16:1) [periplasm] => 75.3772 H+ [cytoplasm] + 75.3772 ADP [cytoplasm] + 75.3741 Phosphate [cytoplasm] + 0.642056 Diphosphate [cytoplasm]

Biomass reaction E. coli biomass objective function (iML1515) - WT - with 75.37 GAM estimate: 0.000223 10-Formyltetrahydrofolate [cytoplasm] + 0.000223 Pyridoxal 5'-phosphate [cytoplasm] + 0.000605 Two disacharide linked murein units, tripeptide crosslinked tetrapeptide (A2pm->D-ala) (middle of chain) [periplasm] + 0.246506 L-Threonine [cytoplasm] + 0.000223 Adenosylcobalamin [cytoplasm] + 0.000223 Reduced glutathione [cytoplasm] + 0.000223 Thiamine diphosphate [cytoplasm] + 0.000307 Nickel [cytoplasm] + 0.000658 Manganese [cytoplasm] + 7e-06 Molybdopterin guanine dinucleotide [cytoplasm] + 0.000223 Siroheme [cytoplasm] + 0.209684 L-Serine [cytoplasm] + 0.129799 CTP [cytoplasm] + 0.000279 Acetyl-CoA [cytoplasm] + 0.28742 L-Arginine [cytoplasm] + 0.234232 L-Aspartate [cytoplasm] + 0.001345 Two linked disacharide tripeptide murein units (uncrosslinked, middle of chain) [periplasm] + 0.000223 5-Methyltetrahydrofolate [cytoplasm] + 0.001787 Nicotinamide adenine dinucleotide [cytoplasm] + 0.008253 Magnesium [cytoplasm] + 0.149336 L-Methionine [cytoplasm] + 0.012379 Ammonium [cytoplasm] + 0.000223 Chorismate [cytoplasm] + 0.000324 Zinc [cytoplasm] + 0.000223 Ubiquinol-8 [cytoplasm] + 0.133993 L-Tyrosine [cytoplasm] + 0.088988 L-Cysteine [cytoplasm] + 0.000223 S-Adenosyl-L-methionine [cytoplasm] + 0.055234 L-Tryptophan [cytoplasm] + 0.333448 L-Lysine [cytoplasm] + 75.5522 ATP [cytoplasm] + 0.000223 5,6,7,8-Tetrahydrofolate [cytoplasm] + 0.024805 DTTP [cytoplasm] + 0.044164 Phosphatidylethanolamine (dihexadecanoyl, n-C16:0) [periplasm] + 0.010599 Phosphatidylglycerol (dihexadecanoyl, n-C16:0) [periplasm] + 0.154187 Glycogen [cytoplasm] + 0.025612 DCTP [cytoplasm] + 0.002944 Cardiolipin (tetrahexadecanoyl, n-C16:0) [periplasm] + 0.00118 Cardiolipin (tetraoctadec-11-enoyl, n-C18:1) [periplasm] + 0.008151 Core oligosaccharide lipid A [extracellular] + 0.017704 Phosphatidylethanolamine (dioctadec-11-enoyl, n-C18:1) [periplasm] + 2.4e-05 Co2+ [cytoplasm] + 0.140101 UTP [cytoplasm] + 0.18569 Potassium [cytoplasm] + 0.006388 Fe2+ [cytoplasm] + 0.024805 DATP [cytoplasm] + 0.000112 Nicotinamide adenine dinucleotide phosphate [cytoplasm] + 0.255712 L-Glutamate [cytoplasm] + 0.006744 Spermidine [cytoplasm] + 0.282306 L-Isoleucine [cytoplasm] + 0.000223 Heme O [cytoplasm] + 0.005381 Two linked disacharide tetrapeptide murein units (uncrosslinked, middle of chain) [periplasm] + 0.255712 L-Glutamine [cytoplasm] + 0.004249 Phosphatidylglycerol (dioctadec-11-enoyl, n-C18:1) [periplasm] + 0.007428 Iron (Fe3+) [cytoplasm] + 7e-06 Molybdopterin cytosine dinucleotide [cytoplasm] + 0.499149 L-Alanine [cytoplasm] + 0.180021 L-Phenylalanine [cytoplasm] + 0.000223 5,10-Methylenetetrahydrofolate [cytoplasm] + 0.000223 2-Demethylmenaquinol 8 [cytoplasm] + 0.000674 Copper [cytoplasm] + 3e-06 Lipoate (protein bound) [cytoplasm] + 5.5e-05 Undecaprenyl diphosphate [cytoplasm] + 70.0288 H2O [cytoplasm] + 0.004952 Calcium [cytoplasm] + 0.595297 Glycine [cytoplasm] + 3.1e-05 Malonyl CoA [cytoplasm] + 0.005448 Two disacharide linked murein units, tetrapeptide corsslinked tetrapeptide (A2pm->D-ala) (middle of chain) [periplasm] + 0.000223 Menaquinol 8 [cytoplasm] + 0.004952 Chloride [cytoplasm] + 0.03435 Phosphatidylethanolamine (dihexadec-9enoyl, n-C16:1) [periplasm] + 0.092056 L-Histidine [cytoplasm] + 2.5e-05 [2Fe-2S] iron-sulfur cluster [cytoplasm] + 0.000223 Riboflavin [cytoplasm] + 0.008244 Phosphatidylglycerol (dihexadec-9-enoyl, n-C16:1) [periplasm] + 0.004126 Sulfate [cytoplasm] + 0.03327 Putrescine [cytoplasm] + 0.209121 GTP [cytoplasm] + 2e-06 Biotin [cytoplasm] + 0.000223 Protoheme [cytoplasm] + 0.000335 Nicotinamide adenine dinucleotide phosphate - reduced [cytoplasm] + 0.411184 L-Valine [cytoplasm] + 0.214798 L-Proline [cytoplasm] + 7e-06 Molybdate [cytoplasm] + 0.000248 [4Fe-4S] iron-sulfur cluster [cytoplasm] + 4.5e-05 Nicotinamide adenine dinucleotide - reduced [cytoplasm] + 0.000168 Coenzyme A [cytoplasm] + 0.234232 L-Asparagine [cytoplasm] + 0.437778 L-Leucine [cytoplasm] + 0.000223 Enterochelin [cytoplasm] + 0.000673 Three disacharide linked murein units (tetrapeptide crosslinked tetrapeptide (A2pm->D-ala) & tetrapeptide corsslinked tetrapeptide (A2pm->D-ala)) (middle of chain) [periplasm] + 0.025612 DGTP [cytoplasm] + 0.000223 Flavin adenine dinucleotide oxidized [cytoplasm] + 9.8e-05 Succinyl-CoA [cytoplasm] + 0.00229 Cardiolipin (tetrahexadec-9-enoyl, n-C16:1) [periplasm] => 75.3772 H+ [cytoplasm] + 75.3772 ADP [cytoplasm] + 75.3732 Phosphate [cytoplasm] + 0.749831 Diphosphate [cytoplasm]